1282.4634 (emmamglass/Bacterial_Pathogens_GENRE_Database): Taurine and hypotaurine metabolism
Organism: Staphylococcus epidermidis
3 reactions and 4 genes.
The model file names no subsystems; reactions are grouped by the subsystem or pathway that their identifiers have in BiGG, VMH, KEGG or MetaCyc, so a group may be only a fragment of its pathway.
Gene identifiers with a prefix, such as ser:SERP1275, appear to be sequence matches in KEGG and can belong to other species.

- Acetate + ATP ⇌ Acetylphosphate + ADP in the cytosol. Acetate Kinase (Ec:2.7.2.1) (EC 2.7.2.15), encoded by ser:SERP1275.
- Phosphate + Acetyl-CoA ⇌ CoA + Acetylphosphate in the cytosol. Acetyl-Coa:Phosphate Acetyltransferase (EC 2.3.1.8), encoded by sep:SE0359.
- (5-L-Glutamyl)-peptide + Taurine ⇌ 5-Glutamyl-taurine + Peptide in the cytosol. (5-L-Glutamyl)-Peptide:Taurine 5-Glutamyltransferase (EC 2.3.2.2), encoded by slg:SLGD_00466 or ser:SERP2103.

Genes: ser:SERP1275, sep:SE0359, slg:SLGD_00466, ser:SERP2103